One subsystem of azospira_genomic (mishakula-group/community_sampling), a genome-scale metabolic model of an organism or community that the file does not name: 11 reactions and 12 genes.
The model file names no subsystems; reactions are grouped by the subsystem or pathway that their identifiers have in BiGG, VMH, KEGG or MetaCyc, so a group may be only a fragment of its pathway.

1. L-Leucine:2-oxoglutarate aminotransferase, EC 2.6.1.42
   2-Oxoglutarate0 [oryzae_c] + L-Leucine0 [oryzae_c] + 0.01 oryzae_BCTA_glu_h_oryzae_c upper bound [fraction_reaction] <-> L-Glutamate0 [oryzae_c] + 4MOP0 [oryzae_c] + 0.01 oryzae_BCTA_glu_h_oryzae_c lower bound [fraction_reaction]
   Genes: oryzae_NC_016616_1_2149547_2148660 or oryzae_NC_016616_1_3579126_3580019
   KEGG R01090; MetaNetX MNXR96229

2. 4-methyl-2-oxopentanoate:NAD+ oxidoreductase (CoA-mehtylpropanoylating), EC 1.2.1.25
   NAD0 [oryzae_c] + CoA0 [oryzae_c] + 4MOP0 [oryzae_c] + 0.01 oryzae_OIVD1m_oryzae_c upper bound [fraction_reaction] -> CO20 [oryzae_c] + NADH0 [oryzae_c] + Isovaleryl-CoA0 [oryzae_c]
   Genes: oryzae_NC_016616_1_1650219_1648819 or oryzae_NC_016616_1_2359377_2360798
   KEGG R01651; MetaNetX MNXR102172

3. 3-methylbutanoyl-CoA:(acceptor) 2,3-oxidoreductase, EC 1.3.8.4
   H+0 [oryzae_c] + FAD0 [oryzae_c] + Isovaleryl-CoA0 [oryzae_c] + 0.01 oryzae_ACOAD8m_oryzae_c upper bound [fraction_reaction] -> FADH20 [oryzae_c] + Dimethylacryloyl-CoA0 [oryzae_c]
   Genes: oryzae_NC_016616_1_1001130_1002296
   KEGG R04095; MetaNetX MNXR95318

4. 3-Methylcrotonoyl-CoA:carbon-dioxide ligase (ADP-forming), EC 6.4.1.4
   ATP0 [oryzae_c] + H2CO30 [oryzae_c] + Dimethylacryloyl-CoA0 [oryzae_c] + 0.01 oryzae_MCCC_oryzae_c upper bound [fraction_reaction] -> Phosphate0 [oryzae_c] + H+0 [oryzae_c] + ADP0 [oryzae_c] + 3-Methylglutaconyl-CoA0 [oryzae_c]
   Genes: (oryzae_NC_016616_1_1006300_1007904 or oryzae_NC_016616_1_523982_522453) and (oryzae_NC_016616_1_1008783_1010774 or oryzae_NC_016616_1_387632_388969 or oryzae_NC_016616_1_522429_520441)
   KEGG R04138; MetaNetX MNXR101411

5. (S)-3-Hydroxy-3-methylglutaryl-CoA hydro-lyase (trans-3-methylglutaconyl-CoA-forming), EC 4.2.1.18
   HMG-CoA0 [oryzae_c] + 0.01 oryzae_rxn01504_oryzae_c0_oryzae_c upper bound [fraction_reaction] <-> H2O0 [oryzae_c] + 3-Methylglutaconyl-CoA0 [oryzae_c] + 0.01 oryzae_rxn01504_oryzae_c0_oryzae_c lower bound [fraction_reaction]
   Genes: oryzae_NC_016616_1_1007928_1008716
   KEGG R02085; MetaNetX MNXR107307

6. L-Valine:2-oxoglutarate aminotransferase, EC 2.6.1.42
   2-Oxoglutarate0 [oryzae_c] + L-Valine0 [oryzae_c] + 0.01 oryzae_BCTA_val_h_oryzae_c upper bound [fraction_reaction] <-> L-Glutamate0 [oryzae_c] + 3-Methyl-2-oxobutanoate0 [oryzae_c] + 0.01 oryzae_BCTA_val_h_oryzae_c lower bound [fraction_reaction]
   Genes: oryzae_NC_016616_1_2149547_2148660 or oryzae_NC_016616_1_3579126_3580019
   KEGG R01214; MetaNetX MNXR96230

7. 3-methyl-2-oxobutanoate:NAD+ oxidoreductase (CoA-mehtylpropanoylating), EC 1.2.1.25
   NAD0 [oryzae_c] + CoA0 [oryzae_c] + 3-Methyl-2-oxobutanoate0 [oryzae_c] + 0.01 oryzae_OIVD2_oryzae_c upper bound [fraction_reaction] -> CO20 [oryzae_c] + NADH0 [oryzae_c] + Isobutyryl-CoA0 [oryzae_c]
   Genes: oryzae_NC_016616_1_1650219_1648819 or oryzae_NC_016616_1_2359377_2360798
   KEGG R01210; MetaNetX MNXR102173

8. L-Isoleucine:2-oxoglutarate aminotransferase, EC 2.6.1.42
   2-Oxoglutarate0 [oryzae_c] + L-Isoleucine0 [oryzae_c] + 0.01 oryzae_BCTA_oryzae_c upper bound [fraction_reaction] <-> L-Glutamate0 [oryzae_c] + 3MOP0 [oryzae_c] + 0.01 oryzae_BCTA_oryzae_c lower bound [fraction_reaction]
   Genes: oryzae_NC_016616_1_2149547_2148660 or oryzae_NC_016616_1_3579126_3580019
   KEGG R02199; MetaNetX MNXR96228

9. (S)-3-methyl-2-oxopentanoate:NAD+ 2-oxidoreductase (CoA-methylbutanoylating), EC 1.2.1.25
   NAD0 [oryzae_c] + CoA0 [oryzae_c] + 3MOP0 [oryzae_c] + 0.01 oryzae_OIVD3_oryzae_c upper bound [fraction_reaction] -> CO20 [oryzae_c] + NADH0 [oryzae_c] + 2-Methylbutyryl-CoA0 [oryzae_c]
   Genes: oryzae_NC_016616_1_1650219_1648819 or oryzae_NC_016616_1_2359377_2360798
   MetaNetX MNXR102174

10. (S)-3-hydroxy-3-methylglutaryl-CoA acetoacetate-lyase (acetyl-CoA-forming), EC 4.1.3.4
   HMG-CoA0 [oryzae_c] + 0.01 oryzae_rxn00991_oryzae_c0_oryzae_c upper bound [fraction_reaction] -> Acetyl-CoA0 [oryzae_c] + Acetoacetate0 [oryzae_c]
   Genes: oryzae_NC_016616_1_1013294_1014190
   KEGG R01360; MetaNetX MNXR106950

11. 3-hydroxy-3-(4-methylpent-3-en-1-yl)glutaryl-CoA acetate-lyase (7-methyl-3-oxooct-6-enoyl-CoA-forming), EC 4.1.3.4
   3-Hydroxy-3-(4-methylpent-3-en-1-yl)glutaryl-CoA0 [oryzae_c] + 0.01 oryzae_rxn07879_oryzae_c0_oryzae_c upper bound [fraction_reaction] <-> Acetate0 [oryzae_c] + 7-Methyl-3-oxo-6-octenoyl-CoA0 [oryzae_c] + 0.01 oryzae_rxn07879_oryzae_c0_oryzae_c lower bound [fraction_reaction]
   Genes: oryzae_NC_016616_1_1013294_1014190
   KEGG R08090; MetaNetX MNXR111669

Subsystem: L-leucine degradation I